# Bacterial secretion system - Campylobacter jejuni subsp. jejuni R14
KEGG pathway cjer03070
Organism: Campylobacter jejuni subsp. jejuni R14 (Prokaryotes > Bacteria > Campylobacterota > Campylobacter)
Genes are placed on KEGG's reference pathway by orthology. The organism may not use every step.
Class: Environmental Information Processing > Membrane transport

## Genes
* H730_06125: multidrug efflux system outer membrane protein [K12340]
* H730_08665: general secretory pathway protein D [K02453]
* H730_08640: general secretory pathway protein F [K02455]
* H730_08650: type II protein secretion system E protein [K02454; EC 7.4.2.8]
* secD (H730_06440): preprotein translocase subunit SecD [K03072]
* secF (H730_06435): preprotein translocase subunit SecF [K03074]
* secE (H730_02940): preprotein translocase subunit SecE [K03073]
* secG (H730_01475): preprotein translocase subunit SecG [K03075]
* secY (H730_09790): preprotein translocase subunit SecY [K03076]
* yajC (H730_06445): preprotein translocase subunit YajC [K03210]
* H730_05675: membrane protein insertase [K03217]
* H730_05585: preprotein translocase subunit SecA [K03070; EC 7.4.2.8]
* H730_06980: signal recognition particle-docking protein FtsY [K03110]
* H730_04455: signal recognition particle protein [K03106; EC 3.6.5.4]
* H730_06820: Sec-independent protein translocase (TatA/E-like protein) [K03116]
* H730_03770: sec-independent translocase [K03117]
* H730_03765: Sec-independent protein translocase TatC [K03118]
